Biotin metabolism in Veillonellaceae nov ERR2221308
Subsystem of AGORA2 Veillonellaceae nov ERR2221308, a genome-scale metabolic model of Veillonellaceae nov ERR2221308, version 2.01. It holds 5 reactions and 6 genes.

- L-alanine + proton + Pimeloyl-CoA <-> 8-Amino-7-oxononanoate + Carbon dioxide + Coenzyme A in the cytosol. 8-amino-7-oxononanoate synthase (EC 2.3.1.47), encoded by ERR2221308.contigs.RAST.CDS.521. MetaNetX MNXR733.
- 8-Amino-7-oxononanoate + S-Adenosyl-L-methionine <-> S-Adenosyl-4-methylthio-2-oxobutanoate + 7,8-Diaminononanoate in the cytosol. adenosylmethionine-8-amino-7-oxononanoate transaminase (EC 2.6.1.62), encoded by ERR2221308.contigs.RAST.CDS.523. MetaNetX MNXR700.
- ATP + Carbon dioxide + 7,8-Diaminononanoate -> ADP + Dethiobiotin + 3 proton + hydrogenphosphate in the cytosol. dethiobiotin synthase (EC 6.3.3.3), encoded by ERR2221308.contigs.RAST.CDS.522. MetaNetX MNXR1455.
- S-Adenosyl-L-methionine + Dethiobiotin + Sulfur -> Biotin + 5-Deoxyadenosine + proton + L-methionine in the cytosol. Biotin synthase (EC 2.8.1.6), encoded by ERR2221308.contigs.RAST.CDS.518. MetaNetX MNXR81823.
- Holocarboxylase (biotin covalent bound to Lys residue of apoC) + ATP + Bicarbonate -> ADP + Carboxybiotin-carboxyl-carrier protein + proton + hydrogenphosphate in the cytosol. biotin-carboxyl-carrier-protein:carbon-dioxide ligase (ADP-forming), encoded by unknown gene and ERR2221308.contigs.RAST.CDS.2028 and unknown gene and ERR2221308.contigs.RAST.CDS.416.